One subsystem of KBase model GCF_000020545.1, a genome-scale metabolic model of Chlorobium phaeobacteroides BS1: 5 reactions and 3 genes.
The model file names no subsystems; reactions are grouped by the subsystem or pathway that their identifiers have in BiGG, VMH, KEGG or MetaCyc, so a group may be only a fragment of its pathway.

- H2O + Bactoprenyl diphosphate → Phosphate + 2 H+ + Undecaprenylphosphate in the cytosol. Undecaprenyl-diphosphate phosphohydrolase (EC 3.6.1.27), encoded by CPHAMN1_RS09330.
- Undecaprenylphosphate + UDPMurAc(oyl-L-Ala-D-gamma-Glu-L-Lys-D-Ala-D-Ala) ⇌ UMP + MurAc(oyl-L-Ala-D-gamma-Glu-L-Lys-D-Ala-D-Ala)-diphospho- undecaprenol in the cytosol. UDPMurAc(oyl-L-Ala-D-gamma-Glu-L-Lys-D-Ala-D-Ala):undecaprenyl-phosphate phospho-N-acetylmuramoyl-pentapeptide-transferase (EC 2.7.8.13), encoded by CPHAMN1_RS12495.
- Undecaprenylphosphate + UDP-N-acetylmuramoyl-L-alanyl-D-glutamyl-6-carboxy-L-lysyl-D-alanyl- D-alanine ⇌ UMP + Undecaprenyl-diphospho-N-acetylmuramoyl-L-alanyl-D-glutamyl-meso-2-6-diaminopimeloyl-D-alanyl-D-alanine in the cytosol. UDP-N-acetylmuramoyl-L-alanyl-gamma-D-glutamyl-meso-2,6-diaminopimeloyl-D-alanyl-D-alanine:undecaprenyl-phosphate phospho-N-acetylmuramoyl-pentapeptide-transferase (EC 2.7.8.13), encoded by CPHAMN1_RS12495.
- UDP-N-acetylglucosamine + Undecaprenyl-diphospho-N-acetylmuramoyl-L-alanyl-D-glutamyl-meso-2-6-diaminopimeloyl-D-alanyl-D-alanine ⇌ UDP + Undecaprenyl-diphospho-N-acetylmuramoyl--N-acetylglucosamine-L-ala-D-glu-meso-2-6-diaminopimeloyl-D-ala-D-ala in the cytosol. UDP-N-acetyl-D-glucosamine:undecaprenyl-diphospho-N-acetylmuramoyl-L-alanyl-gamma-D-glutamyl-meso-2,6-diaminopimeloyl-D-alanyl-D-alanine 4-beta-N-acetylglucosaminlytransferase (EC 2.4.1.227), encoded by CPHAMN1_RS12480.
- UDP-N-acetylglucosamine + MurAc(oyl-L-Ala-D-gamma-Glu-L-Lys-D-Ala-D-Ala)-diphospho- undecaprenol ⇌ UDP + Undecaprenyl-diphospho-N-acetylmuramoyl-(N-acetylglucosamine)-L-alanyl-gamma-D-glutamyl-L-lysyl-D-alanyl-D-alanine in the cytosol. UDP-N-acetyl-D-glucosamine:N-acetyl-alpha-D-muramyl(oyl-L-Ala-gamma-D-Glu-L-Lys-D-Ala-D-Ala)-diphosphoundecaprenol 4-beta-N-acetylglucosaminlytransferase (EC 2.4.1.227), encoded by CPHAMN1_RS12480.

Genes: CPHAMN1_RS12480, CPHAMN1_RS12495, CPHAMN1_RS09330

Subsystem: Peptidoglycan biosynthesis